A KEGG organism pathway
Organism: Mannheimia varigena USDA-ARS-USMARC-1388 (Prokaryotes > Bacteria > other Gammaproteobacteria > Mannheimia)
Derived from the reference map by orthology, which does not show that the pathway is active here.
Only part of this genome's gene assignments is listed here.

Reactions
* (Z)-But-2-ene-1,2,3-tricarboxylate <=> (2S,3R)-3-Hydroxybutane-1,2,3-tricarboxylate. (2S,3R)-3-Hydroxybutane-1,2,3-tricarboxylate <=> (Z)-But-2-ene-1,2,3-tricarboxylate + H2O (R04425, EC 4.2.1.99). Catalysed by aconitate hydratase 2 / 2-methylisocitrate dehydratase: X875_10890.
* Propanoyl phosphate <=> Propanoyl-CoA. Propanoyl-CoA + Orthophosphate <=> Propanoyl phosphate + CoA (R00921, EC 2.3.1.8). Catalysed by phosphate acetyltransferase: X875_11000.
* 2-Oxobutanoate <=> Propanoyl-CoA. 2-Oxobutanoate + CoA <=> Propanoyl-CoA + Formate (R06987, EC 2.3.1.54). Catalysed by formate C-acetyltransferase: X875_15870.
* Enzyme N6-(dihydrolipoyl)lysine => Enzyme N6-(lipoyl)lysine. Enzyme N6-(dihydrolipoyl)lysine + NAD+ <=> Enzyme N6-(lipoyl)lysine + NADH + H+ (R07618, EC 1.8.1.4). Catalysed by dihydrolipoyl dehydrogenase: X875_12050.
* Propanoate <=> Propanoyl phosphate. ATP + Propanoate <=> ADP + Propanoyl phosphate (R01353, EC 2.7.2.1). Catalysed by acetate kinase: X875_10990.
* Acetyl-CoA => Malonyl-CoA. ATP + Acetyl-CoA + HCO3- <=> ADP + Orthophosphate + Malonyl-CoA (R00742, EC 6.4.1.2). Catalysed by acetyl-CoA carboxylase, biotin carboxylase subunit: X875_19190; acetyl-CoA carboxylase carboxyl transferase subunit alpha: X875_1340; acetyl-CoA carboxylase carboxyl transferase subunit beta: X875_10680; acetyl-CoA carboxylase biotin carboxyl carrier protein: X875_19180.
* Succinate <=> Succinyl-CoA. ATP + Succinate + CoA <=> ADP + Orthophosphate + Succinyl-CoA (R00405, EC 6.2.1.5). Catalysed by succinyl-CoA synthetase alpha subunit: X875_9600; succinyl-CoA synthetase beta subunit: X875_9610.
* Propane-1,2-diol <=> (S)-Lactaldehyde. Propane-1,2-diol + NAD+ <=> (S)-Lactaldehyde + NADH + H+ (R02257, EC 1.1.1.77). Catalysed by lactaldehyde reductase: X875_450.

The pathway described above: Propanoate metabolism - Mannheimia varigena USDA-ARS-USMARC-1388
KEGG pathway mve00640
Class: Metabolism > Carbohydrate metabolism
